One subsystem of 747.973 (emmamglass/PATHGENN), a genome-scale metabolic model of Pasteurella multocida: 83 reactions and 77 genes.
The model file names no subsystems; reactions are grouped by the subsystem or pathway that their identifiers have in BiGG, VMH, KEGG or MetaCyc, so a group may be only a fragment of its pathway.
The model names genes by KEGG entries, such as gbm:Gbem_1629. These are probably homologs, not this organism's own genes.

reaction | equation | compartment | EC | gene rule | PMID
Sulfate Adenylyltransferase | PPi + APS -> Sulfate + ATP | cytosol | 2.7.7.4 | gbm:Gbem_1629 or cad:Curi_c25190 or cur:cu1742 or lug:FPZ22_04235 or ehd:ERCIPSTX3056_607 or bju:BJ6T_83700 or nch:A0U93_07010 | -
Adenylylsulfate Kinase | ATP + APS <-> 3-phosphoadenylylsulfate + ADP + H+ | cytosol | 2.7.1.25 | cad:Curi_c25190 or lug:FPZ22_04235 or bju:BJ6T_83700 or nch:A0U93_07010 | -
Adenylate Cyclase, Nucleus | ATP -> cAMP + PPi + H+ | cytosol | 4.6.1.1 | dfe:Dfer_0962 or pser:ABRG53_f005 or pdag:4362423_01974 or lfs:HFV01_24045 or arp:NIES39_E02730 or emx:FKV68_25480 | -
Adenosine 3',5'-Phosphate 5'-Nucleotidohydrolase, Nucleus | H2O + cAMP -> AMP + H+ | cytosol | 3.1.4.17, 3.1.4.53 | pdag:4362423_00257 | -
Guanylate Cyclase, Nucleus | GTP -> cGMP + PPi + H+ | cytosol | 4.6.1.1, 4.6.1.2 | dfe:Dfer_0962 or pser:ABRG53_f005 or pdag:4362423_01974 or lfs:HFV01_24045 or arp:NIES39_E02730 or emx:FKV68_25480 | -
3.6.4.9-RXN | H2O + ATP -> ADP + Phosphate + H+ | cytosol | 3.6.1.15, 3.6.1.3, 3.6.1.5 | gms:SOIL9_02260 or pdag:4362423_01603 or pdag:4362423_00050 or mhu:Mhun_0982 or aco:Amico_1896 or gps:C427_1952 | -
GTP diphosphohydrolase (diphosphate-forming) | H2O + GTP -> PPi + 2 H+ + GMP | cytosol | 3.6.1.19, 3.6.1.8 | pdag:4362423_01603 or pdag:4362423_01458 or cst:CLOST_0588 | -
Guanylate Kinase | ATP + H+ + GMP <-> ADP + GDP | cytosol | 2.7.4.8 | pdag:4362423_01272 | -
5'-AMP nucleotidase | H2O + GMP <-> Phosphate + Guanosine | cytosol | 3.1.3.5 | bhud:A6A11_03440 or vpn:A21D_00711 or bana:BARAN1_0251 or pdag:4362423_01681 or amt:Amet_0542 or pdag:4362423_02114 or pdag:4362423_01418 or pdag:4362423_01728 | -
Guanosine ribohydrolase | H2O + Guanosine <-> Guanine + beta-D-Ribofuranose | cytosol | 3.2.2.1 | pdag:4362423_01923 | -
Diphosphate 5-Phospho-Alpha-D-Ribosyltransferase | PRPP + Guanine -> GMP + PPi + H+ | cytosol | 2.4.2.22, 2.4.2.7, 2.4.2.8 | pdag:4362423_00225 or syf:Synpcc7942_2454 or pdag:4362423_00498 or pdag:4362423_01920 | -
Deoxyguanosine:orthophosphate ribosyltransferase | Guanine + deoxyribose-1-phosphate -> Phosphate + Deoxyguanosine | cytosol | 2.4.2.1, 2.4.2.4 | pdag:4362423_01596 | -
dGTP triphosphohydrolase | H2O + dGTP <-> Triphosphate + Deoxyguanosine + H+ | cytosol | 3.1.5.1 | pdag:4362423_00587 | -
Purine Nucleoside Phosphorylase | Guanine + Ribose 1-phosphate -> Phosphate + Guanosine | cytosol | 2.4.2.1, 2.4.2.15 | pdag:4362423_01596 | -
Inosinase | H2O + Inosine <-> HYXN + beta-D-Ribofuranose | cytosol | 3.2.2.1, 3.2.2.2 | pdag:4362423_01923 | -
Hypoxanthine Phosphoribosyltransferase | HYXN + PRPP -> IMP + PPi + H+ | cytosol | 2.4.2.8 | pdag:4362423_00225 | -
ADENYLOSUCCINATE-SYNTHASE-RXN | GTP + L-Aspartate + IMP -> Phosphate + GDP + Adenylosuccinate + 2 H+ | cytosol | 6.3.4.4 | pdag:4362423_01293 | -
6-N-(1,2-dicarboxyethyl)AMP AMP-lyase | Adenylosuccinate <-> AMP + Fumarate | cytosol | 4.3.2.2 | pdag:4362423_02002 or psts:E05_36400 | -
6-N-(1,2-Dicarboxyethyl)Amp Amp-Lyase | SAICAR <-> Fumarate + AICAR | cytosol | 4.3.2.2 | pdag:4362423_02002 or psts:E05_36400 | -
10-Formyltetrahydrofolate:5'-phosphoribosyl-5-amino-4- | 10-Formyltetrahydrofolate + AICAR <-> FAICAR + Tetrahydrofolate | cytosol | 2.1.2.3 | pdag:4362423_00428 | -
Phosphoribosylglycinamide Formyltransferase | 10-Formyltetrahydrofolate + GAR <-> H+ + Tetrahydrofolate + N-Formyl-GAR | cytosol | 2.1.2.2 | pdag:4362423_00042 or pdag:4362423_01346 | -
Phosphoribosylformylglycinamidine Synthase | H2O + ATP + L-Glutamine + N-Formyl-GAR -> 5'-Phosphoribosylformylglycinamidine + ADP + Phosphate + L-Glutamate + H+ | cytosol | 6.3.5.3 | pdag:4362423_01230 | -
Phosphoribosylformylglycinamidine Cyclo-Ligase | ATP + 5'-Phosphoribosylformylglycinamidine <-> ADP + Phosphate + H+ + AIR | cytosol | 6.3.3.1 | pdag:4362423_01345 | -
5-Amino-1-(5-Phospho-D-Ribosyl)Imidazole:Carbon-Dioxide Ligase (Adp-Forming) | AIR + ATP + H2CO3 -> 5-phosphoribosyl-5-carboxyaminoimidazole + ADP + Phosphate + 2 H+ | cytosol | 6.3.4.18 | pdag:4362423_00758 | -
IMP 1,2-hydrolase (decyclizing) | FAICAR -> H2O + IMP | cytosol | 2.1.2.3, 3.5.4.10 | pdag:4362423_00428 | -
IMP dehydrogenase | H2O + NAD + IMP <-> NADH + H+ + XMP | cytosol | 1.1.1.205 | pdag:4362423_00276 or cbla:CBLAS_0458 | -
Xanthosine 5'-Phosphate Phosphohydrolase | H2O + XMP -> Xanthosine + Phosphate | cytosol | 3.1.3.5 | bhud:A6A11_03440 or vpn:A21D_00711 or bana:BARAN1_0251 or pdag:4362423_01681 or amt:Amet_0542 or pdag:4362423_02114 or pdag:4362423_01418 or pdag:4362423_01728 | -
RXN0-363 | H2O + Xanthosine <-> D-Ribose + XAN | cytosol | 3.2.2.1, 3.2.2.8 | pdag:4362423_01923 | -
Xmp:Pyrophosphate Phosphoribosyltransferase | XAN + PRPP -> XMP + PPi + H+ | cytosol | 2.4.2.22, 2.4.2.8 | pdag:4362423_00225 or pdag:4362423_01920 | -
Gmp Synthetase | ATP + NH3 + XMP -> PPi + AMP + 3 H+ + GMP | cytosol | 6.3.4.1, 6.3.5.2 | pdag:4362423_00274 | -
GMP synthase | H2O + ATP + L-Glutamine + XMP -> PPi + AMP + L-Glutamate + 3 H+ + GMP | cytosol | 6.3.5.2 | pdag:4362423_00274 | -
Xanthosine:Orthophosphate Ribosyltransferase | XAN + Ribose 1-phosphate -> Phosphate + Xanthosine | cytosol | 2.4.2.-, 2.4.2.1 | pdag:4362423_01596 | -
5'-AMP nucleotidase | H2O + IMP <-> Inosine + Phosphate | cytosol | 3.1.3.5, 3.1.3.99 | bhud:A6A11_03440 or vpn:A21D_00711 or bana:BARAN1_0251 or pdag:4362423_01681 or amt:Amet_0542 or pdag:4362423_02114 or pdag:4362423_01418 or pdag:4362423_01728 | -
Inosine:Phosphate Alpha-D-Ribosyltransferase | HYXN + Ribose 1-phosphate -> Phosphate + Inosine | cytosol | 2.4.2.1, 2.4.2.15 | pdag:4362423_01596 | -
Deoxyinosine:orthophosphate ribosyltransferase | HYXN + deoxyribose-1-phosphate -> Deoxyinosine + Phosphate | cytosol | 2.4.2.1, 2.4.2.4 | pdag:4362423_01596 | -
N-Ribosyladenine Ribohydrolase | H2O + Adenosine <-> Adenine + beta-D-Ribofuranose | cytosol | 3.2.2.1, 3.2.2.7 | pdag:4362423_01923 | -
ADENPRIBOSYLTRAN-RXN | Adenine + PRPP -> AMP + PPi + H+ | cytosol | 2.4.2.7, 2.4.2.8 | pdag:4362423_00225 or syf:Synpcc7942_2454 or pdag:4362423_00498 | -
Amp Phosphoribohydrolase | H2O + AMP <-> alpha-D-Ribose 5-phosphate + Adenine | cytosol | 3.2.2.4 | pdag:4362423_00878 | -
Purine Nucleoside Phosphorylase | Phosphate + Adenosine <-> Adenine + Ribose 1-phosphate | cytosol | 2.4.2.1 | pdag:4362423_01596 | -
Deoxyadenosine:orthophosphate ribosyltransferase | Adenine + deoxyribose-1-phosphate -> Phosphate + Deoxyadenosine | cytosol | 2.4.2.1 | pdag:4362423_01596 | -
ATP Pyrophosphatase | H2O + ATP -> PPi + AMP + 2 H+ | cytosol | 3.6.1.8 | pdag:4362423_01603 | -
2',3'-Cyclic GMP 3'-nucleotidohydrolase | 2',3'-Cyclic GMP + H2O <-> Gp + H+ | cytosol | 3.1.4.16 | pdag:4362423_01372 or vpn:A21D_00711 or amt:Amet_0542 | -
3'-nucleotidase (GMP) | H2O + Gp -> Guanosine + Phosphate | cytosol | 3.1.3.6 | pdag:4362423_01372 or vpn:A21D_00711 or amt:Amet_0542 | -
2',3'-Cyclic AMP 3'-nucleotidohydrolase | 2',3'-Cyclic AMP + H2O <-> 3'-AMP + H+ | cytosol | 3.1.4.16 | pdag:4362423_01372 or vpn:A21D_00711 or amt:Amet_0542 | -
3'-Adenosine monophosphate phosphohydrolase | H2O + 3'-AMP -> Adenosine + Phosphate | cytosol | 3.1.3.6 | pdag:4362423_01372 or vpn:A21D_00711 or amt:Amet_0542 | -
ATP:carbamate phosphotransferase | ADP + 2 H+ + Carbamoylphosphate -> ATP + CO2 + NH3 | cytosol | 2.7.2.2 | pdag:4362423_00475 | -
5-carboxyamino-1-(5-phospho-D-ribosyl)imidazole carboxymutase | 5'-Phosphoribosyl-4-carboxy-5-aminoimidazole -> 5-phosphoribosyl-5-carboxyaminoimidazole + H+ | cytosol | 5.4.99.18 | pdag:4362423_00757 | -
2'-Deoxyadenosine 5'-monophosphate phosphohydrolase | dAMP + H2O -> Deoxyadenosine + Phosphate | cytosol | 3.1.3.5 | pdag:4362423_00968 or bhud:A6A11_03440 or vpn:A21D_00711 or bana:BARAN1_0251 or pdag:4362423_01681 or amt:Amet_0542 or pdag:4362423_02114 or pdag:4362423_01418 or pdag:4362423_01728 | -
Glutamine Ribosylpyrophosphate 5-Phosphate Amidotransferase | H2O + L-Glutamine + PRPP -> 5-Phosphoribosylamine + PPi + L-Glutamate + H+ | cytosol | 2.4.2.14 | vao:FA707_06060 or pdag:4362423_00703 | -
Phosphoribosylglycinamide Synthetase | ATP + Glycine + 5-Phosphoribosylamine -> ADP + Phosphate + H+ + GAR | cytosol | 6.3.4.13 | pdag:4362423_00429 | -
2'-Deoxyguanosine 5'-diphosphate:oxidized-thioredoxin | GDP + trdrd <-> H2O + dGDP + trdox | cytosol | 1.17.4.1 | pdag:4362423_00643 or acf:AciM339_1486 or pdag:4362423_00686 | -
Dgmp Phosphotransferase | dGMP + ATP + H+ <-> dGDP + ADP | cytosol | 2.7.4.12, 2.7.4.8 | pdag:4362423_01272 | -
dATP:pyruvate O2-phosphotransferase | Phosphoenolpyruvate + H+ + dGDP <-> Pyruvate + dGTP | cytosol | 2.7.1.40 | pdag:4362423_00790 | -
GTP:pyruvate 2-O-phosphotransferase | GDP + Phosphoenolpyruvate + H+ <-> Pyruvate + GTP | cytosol | 2.7.1.40 | pdag:4362423_00790 | -
dATP:pyruvate 2-O-phosphotransferase | Phosphoenolpyruvate + H+ + dADP <-> Pyruvate + dATP | cytosol | 2.7.1.40 | pdag:4362423_00790 | -
Dadp Phosphotransferase | ATP + dADP <-> ADP + dATP | cytosol | 2.7.4.6 | pdag:4362423_01208 | -
2'-Deoxyguanosine 5'-triphosphate diphosphohydrolase | H2O + dGTP -> PPi + 2 H+ + dGMP | cytosol | 3.6.1.-, 3.6.1.19 | pdag:4362423_01458 or cst:CLOST_0588 | -
2'-Deoxyguanosine 5'-monophosphate phosphohydrolase | H2O + dGMP -> Deoxyguanosine + Phosphate | cytosol | 3.1.3.5 | pdag:4362423_00968 or bhud:A6A11_03440 or vpn:A21D_00711 or bana:BARAN1_0251 or pdag:4362423_01681 or amt:Amet_0542 or pdag:4362423_02114 or pdag:4362423_01418 or pdag:4362423_01728 | -
Dgdp Phosphotransferase | ATP + dGDP <-> ADP + dGTP | cytosol | 2.7.4.6 | pdag:4362423_01208 | -
2'-Deoxyadenosine 5'-diphosphate:oxidized-thioredoxin | ADP + trdrd <-> H2O + dADP + trdox | cytosol | 1.17.4.1 | pdag:4362423_00643 or acf:AciM339_1486 or pdag:4362423_00686 | -
Atp:Damp Phosphotransferase | ATP + H+ + dAMP <-> ADP + dADP | cytosol | 2.7.4.11, 2.7.4.3 | pdag:4362423_00896 | -
5'-Nucleotidase | H2O + AMP -> Phosphate + Adenosine | cytosol | 3.1.3.5 | bhud:A6A11_03440 or vpn:A21D_00711 or bana:BARAN1_0251 or pdag:4362423_01681 or amt:Amet_0542 or pdag:4362423_02114 or pdag:4362423_01418 or pdag:4362423_01728 | -
Gtp Diphosphokinase | ATP + GTP <-> AMP + 2 H+ + Guanosine 5'-triphosphate,3'-diphosphate | cytosol | 2.7.6.5 | pdag:4362423_01492 or pdag:4362423_01270 | -
Guanosine-5'-Triphosphate,3'-Diphosphate Pyrophosphatase | Guanosine 5'-triphosphate,3'-diphosphate + H2O -> Guanosine 3',5'-bis(diphosphate) + Phosphate + H+ | cytosol | 3.6.1.11, 3.6.1.40 | tav:G4V39_10830 or cthi:THC_1650 or pdag:4362423_01970 | -
Guanosine-3',5'-bis(diphosphate) 3'-pyrophosphohydrolase | H2O + Guanosine 3',5'-bis(diphosphate) -> PPi + GDP | cytosol | 3.1.7.2 | pdag:4362423_01270 | -
1-(5'-Phosphoribosyl)-5-Amino-4-Imidazolecarboxamide:Pyrophosphate Phosphoribosyltransferase | 5-Amino-4-imidazolecarboxyamide + PRPP -> AICAR + PPi + H+ | cytosol | 2.4.2.7 | syf:Synpcc7942_2454 or pdag:4362423_00498 | -
Adp-Ribose Pyrophosphatase | ADPribose + H2O -> AMP + 2 H+ + ribose-5-phosphate | cytosol | 3.6.1.-, 3.6.1.13, 3.6.1.21 | pdag:4362423_01729 or pdag:4362423_00256 or bpb:bpr_I0584 | -
Adenylokinase | ATP + AMP + H+ <-> 2 ADP | cytosol | 2.7.4.3 | pdag:4362423_00896 | -
Phosphoribosylaminoimidazole-Succinocarboxamide Synthetase | ATP + L-Aspartate + 5'-Phosphoribosyl-4-carboxy-5-aminoimidazole -> ADP + Phosphate + 2 H+ + SAICAR | cytosol | 6.3.2.6 | pdag:4362423_00469 | -
ATP:IDP phosphotransferase | ATP + IDP <-> ADP + ITP | cytosol | 2.7.4.6 | pdag:4362423_01208 | -
Inosine 5'-triphosphate pyrophosphohydrolase | ITP + H2O -> PPi + 2 H+ + IMP | cytosol | 3.6.1.-, 3.6.1.19, 3.6.1.8 | pdag:4362423_01603 or pdag:4362423_01458 or cst:CLOST_0588 | -
ATP:ADP phosphatransferase | -> | several | - | pdag:4362423_01208 | - Closed in the default model.
Gdp Phosphotransferase | ATP + GDP <-> ADP + GTP | cytosol | 2.7.4.6 | pdag:4362423_01208 | -
Atp:Didp Phosphotransferase | dIDP + ATP <-> dITP + ADP | cytosol | 2.7.4.6 | pdag:4362423_01208 | -
2'-Deoxyinosine-5'-triphosphate pyrophosphohydrolase | dITP + H2O -> dIMP + PPi + 2 H+ | cytosol | 3.6.1.-, 3.6.1.19 | pdag:4362423_01458 or cst:CLOST_0588 | -
Urate,Nadh:Oxygen Oxidoreductase (5-Hydroxyisourate Forming) | Urate + NADH + O2 + H+ -> 5-Hydroxyisourate + H2O + NAD | cytosol | 1.14.13.113 | kgy:EHF36_08190 | -
APS:ATP adenylyltransferase | ATP + APS -> Sulfate + H+ + AppppA | cytosol | 2.7.7.53 | tgy:X802_03420 | -
Bis(5'-Nucleosyl)-Tetraphosphatase (Symmetrical) | AppppA + H2O <-> 2 ADP | cytosol | 3.6.1.41 | pdag:4362423_02098 | -
P1,P4-Bis(5'-Adenosyl)-Tetraphosphate Adenylohydrolase | H2O + AppppA <-> ATP + AMP + H+ | cytosol | 3.6.1.17, 3.6.1.61 | lrr:N134_09020 | -
ADP:ATP adenylyltransferase | ATP + ADP -> Phosphate + H+ + AppppA | cytosol | 2.7.7.53 | tgy:X802_03420 | -
P1,P4-Bis(5'-nucleosyl)-tetraphosphate nucleotidohydrolase | XppppX + H2O -> H+ + XMP + XTP | cytosol | 3.6.1.17 | lrr:N134_09020 | -
XTP pyrophosphohydrolase | XTP + H2O -> PPi + 2 H+ + XMP | cytosol | 3.6.1.-, 3.6.1.19, 3.6.1.66 | pdag:4362423_01458 or cst:CLOST_0588 | -
Bis(5'-Nucleosyl)-Tetraphosphatase (Asymmetrical) | GppppG + H2O -> GTP + H+ + GMP | cytosol | 3.6.1.17 | lrr:N134_09020 | -

Subsystem: Purine metabolism